Path2Models BMID000000141478: Vitamin B6 metabolism
Organism: Acinetobacter baumannii (strain ATCC 17978 / NCDC KC 755)
15 reactions and 11 genes.
The model assigns no subsystems; reactions are grouped by the KEGG pathway of their KEGG reaction, so a group may be only a fragment of its pathway. Arrows are two-way because the pipeline did not curate directions.

1. Pyridoxamine-5'-phosphate:oxygen oxidoreductase (deaminating) (MNXR4532_i), EC 1.4.3.5
   H2O + pyridoxamine 5'-phosphate(1-) + dioxygen <=> NH4(+) + pyridoxal 5'-phosphate + hydrogen peroxide  (intracellular)
   Genes: A1S_3319 or MetaCyc_GI0Q_3312_MONOMER
   KEGG R00277

2. Pyridoxamine:oxygen oxidoreductase (deaminating) (MNXR14875_i), EC 1.4.3.5
   H2O + dioxygen + pyridoxaminium(1+) <=> NH4(+) + hydrogen peroxide + pyridoxal  (intracellular)
   Genes: A1S_3319
   KEGG R01710

3. Pyridoxine:oxygen oxidoreductase (deaminating) (MNXR4540_i), EC 1.1.3.12, 1.4.3.5
   dioxygen + pyridoxine <=> hydrogen peroxide + pyridoxal  (intracellular)
   Genes: A1S_3319
   KEGG R01711

4. Pyridoxine:NADP+ 4-oxidoreductase (MNXR6914_i), EC 1.1.1.65
   H(+) + pyridoxal + NADPH <=> pyridoxine + NADP(+)  (intracellular)
   Genes: A1S_3319
   KEGG R01708

5. ATP:pyridoxine 5'-phosphotransferase (MNXR4539_i), EC 2.7.1.-, 2.7.1.35
   H(+) + pyridoxine 5'-phosphate(2-) + ADP <=> ATP + pyridoxine  (intracellular)
   KEGG R01909

6. ATP:pyridoxal 5'-phosphotransferase (MNXR4538_i), EC 2.7.1.35
   H(+) + pyridoxal 5'-phosphate + ADP <=> ATP + pyridoxal  (intracellular)
   KEGG R00174

7. Pyridoxine 5-phosphate:oxygen oxidoreductase (MNXR4138_i), EC 1.4.3.5
   dioxygen + pyridoxine 5'-phosphate(2-) <=> pyridoxal 5'-phosphate + hydrogen peroxide  (intracellular)
   Genes: A1S_3319 or MetaCyc_GI0Q_3312_MONOMER
   KEGG R00278

8. pyridoxine 5'-phosphate synthase (MNXR8716_i), EC 2.6.99.2
   H(+) + 2 H2O + pyridoxine 5'-phosphate(2-) + phosphate <=> 3-ammonio-2-oxopropyl phosphate(1-) + 1-deoxy-D-xylulose 5-phosphate(2-)  (intracellular)
   Genes: A1S_2516 or MetaCyc_GI0Q_2504_MONOMER
   KEGG R05838

9. R07406 (MNXR60406_i), EC 1.1.1.262
   2 H(+) + (2S)-2-amino-3-oxo-4-(phosphonatooxy)butanoate <=> 3-ammonio-2-oxopropyl phosphate(1-) + CO(2)  (intracellular)
   KEGG R07406

10. ATP:pyridoxal 5'-phosphotransferase (MNXR4534_i), EC 2.7.1.35
   H(+) + pyridoxamine 5'-phosphate(1-) + ADP <=> ATP + pyridoxaminium(1+)  (intracellular)
   KEGG R02493

11. O-Phospho-4-hydroxy-L-threonine phospho-lyase (adding water) (MNXR239_i), EC 4.2.3.1
   H2O + 4-(phosphonooxy)-L-threonine <=> 4-hydroxy-L-threonine + phosphate  (intracellular)
   Genes: A1S_0238
   KEGG R05086

12. NAD-dependent threonine 4-phosphate dehydrogenase (MNXR56517_i), EC 1.1.1.262
   2 H(+) + NADH(2-) + (2S)-2-amino-3-oxo-4-(phosphonatooxy)butanoate <=> 4-(phosphonooxy)-L-threonine + NAD(+)  (intracellular)
   Genes: A1S_2999
   KEGG R05681

13. 4-phospho-D-erythronate:NAD+ 2-oxidoreductase (MNXR4160_i), EC 1.1.1.290
   H(+) + NADH(2-) + (R)-3-hydroxy-2-oxo-4-(phosphonatoooxy)butanoate <=> 4-O-phosphonato-D-erythronate(3-) + NAD(+)  (intracellular)
   Genes: A1S_2637 or MetaCyc_GI0Q_2625_MONOMER
   KEGG R04210

14. D-erythrose 4-phosphate:NAD+ oxidoreductase (MNXR1822_i), EC 1.2.1.72
   H2O + D-erythrose 4-phosphate(2-) + NAD(+) <=> 2 H(+) + NADH(2-) + 4-O-phosphonato-D-erythronate(3-)  (intracellular)
   Genes: MetaCyc_GI0Q_1165_MONOMER
   KEGG R01825

15. O-Phospho-4-hydroxy-L-threonine:2-oxoglutarate aminotransferase (MNXR32039_i), EC 2.6.1.52
   2-oxoglutarate + 4-(phosphonooxy)-L-threonine <=> (R)-3-hydroxy-2-oxo-4-(phosphonatoooxy)butanoate + L-glutamate  (intracellular)
   Genes: A1S_2617 or MetaCyc_GI0Q_2605_MONOMER
   KEGG R05085

Genes: A1S_3319, MetaCyc_GI0Q_3312_MONOMER, A1S_0238, A1S_2999, A1S_2617, MetaCyc_GI0Q_2605_MONOMER, A1S_2637, MetaCyc_GI0Q_2625_MONOMER, A1S_2516, MetaCyc_GI0Q_2504_MONOMER, MetaCyc_GI0Q_1165_MONOMER